Galactose metabolism in Escherichia coli KTE204
Subsystem of AGORA2 Escherichia coli KTE204, a genome-scale metabolic model of Escherichia coli KTE204, version 2.01. It holds 15 reactions and 23 genes.

1. galactose-6-phosphate isomerase, EC 5.3.1.26
   6-Phospho-D-galactose <-> D-Tagatose 6-phosphate  (cytosol)
   Genes: WP_000151722.1 or A15I_RS00705

2. Galactitol-1-phosphate dehydrogenase, EC 1.1.1.251
   Galactitol 1-phosphate + NAD+ <-> H+ + NADH + D-Tagatose 6-phosphate  (cytosol)
   Genes: (A15I_RS14420 or WP_000844212.1) or (A15I_RS14420 or WP_000844212.1)

3. galactonate dehydratase, EC 4.2.1.6
   D-Galactonate -> 2-Dehydro-3-deoxy-D-galactonate + H2O  (cytosol)
   Genes: A15I_RS04865 or A15I_RS04865

4. 2-dehydro-3-deoxygalactonokinase, EC 2.7.1.58
   2-Dehydro-3-deoxy-D-galactonate + ATP -> 2-Dehydro-3-deoxy-D-galactonate 6-phosphate + ADP + H+  (cytosol)
   Genes: A15I_RS04855

5. 2-dehydro-3-deoxy-6-phosphogalactonate aldolase, EC 4.1.2.21
   2-Dehydro-3-deoxy-D-galactonate 6-phosphate <-> Glyceraldehyde 3-phosphate + Pyruvate  (cytosol)
   Genes: A15I_RS04860 or A15I_RS08150

6. Tagatose-bisphosphate aldolase, EC 4.1.2.40
   D-Tagatose 1,6-biphosphate <-> Dihydroxyacetone phosphate + Glyceraldehyde 3-phosphate  (cytosol)
   Genes: A15I_RS07765

7. galactitol-1-phosphate:NAD+ oxidoreductase
   Galactitol 1-phosphate + NAD+ <-> L-Tagatose 6-phosphate + NADH  (cytosol)
   Genes: A15I_RS14420 or WP_000844212.1

8. 3-Ketolactose galactohydrolase
   3-Ketolactose + H2O <-> 3-Keto-beta-D-galactose + beta D-glucose  (cytosol)
   Genes: WP_000177868.1 or A15I_RS23155

9. b-galactosidase, EC 3.2.1.23
   H2O + Lactose -> D-Galactose + D-glucose  (cytosol)
   Genes: (A15I_RS23155 or WP_000177868.1) or (WP_000177868.1 or A15I_RS23155)

10. Galactokinase, EC 2.7.1.6
   ATP + D-Galactose -> ADP + D-galactopyranose 1-phosphate + H+  (cytosol)
   Genes: WP_000053399.1 or A15I_RS20935

11. Galactose-1-Phosphate Uridylyltransferase, EC 2.7.7.10, 2.7.7.64
   D-galactopyranose 1-phosphate + H+ + UTP <-> Diphosphate + UDP-D-galactose(2-)  (cytosol)
   Genes: A15I_RS20930 or WP_000191517.1

12. UDPglucose 4-Epimerase, EC 5.1.3.2
   UDPglucose <-> UDP-D-galactose(2-)  (cytosol)
   Genes: WP_001265443.1 or A15I_RS14645 or A15I_RS14675 or A15I_RS20925

13. UDPglucose-Hexose-1-Phosphate Uridylyltransferase, EC 2.7.7.12
   D-galactopyranose 1-phosphate + UDPglucose <-> D-Glucose 1-phosphate + UDP-D-galactose(2-)  (cytosol)

14. UTP-Glucose-1-Phosphate Uridylyltransferase, EC 2.7.7.9
   D-Glucose 1-phosphate + H+ + UTP <-> Diphosphate + UDPglucose  (cytosol)
   Genes: A15I_RS14650 or A15I_RS18085 or WP_000718995.1

15. 1,4-Lactone hydroxyacylhydrolase
   1,4-Lactone + H2O <-> 4-Hydroxyacid + H+  (cytosol)
   Genes: WP_000635534.1